One subsystem of KBase model GCF_000063605.1, a genome-scale metabolic model of Mycoplasmopsis agalactiae PG2: 28 reactions and 16 genes.
The model file names no subsystems; reactions are grouped by the subsystem or pathway that their identifiers have in BiGG, VMH, KEGG or MetaCyc, so a group may be only a fragment of its pathway.

1. ATP:CMP phosphotransferase, EC 2.7.4.14, 2.7.4.25
   ATP + CMP + H+ ⇌ ADP + CDP  (cytosol)
   Genes: cmk

2. ATP:dCMP phosphotransferase, EC 2.7.4.14, 2.7.4.25
   ATP + H+ + dCMP ⇌ ADP + dCDP  (cytosol)
   Genes: cmk

3. 2'-Deoxycytidine 5'-monophosphate phosphohydrolase, EC 3.1.3.-, 3.1.3.5
   H2O + dCMP → Phosphate + Deoxycytidine  (cytosol)
   Genes: MAG_RS03010

4. Deoxycytidine aminohydrolase, EC 3.5.4.14, 3.5.4.5
   H2O + H+ + Deoxycytidine → NH3 + Deoxyuridine  (cytosol)
   Genes: cdd

5. ATP:deoxyuridine 5'-phosphotransferase, EC 2.7.1.21
   ATP + Deoxyuridine ⇌ ADP + H+ + dUMP  (cytosol)
   Genes: MAG_RS03565

6. 2'-Deoxyuridine 5'-monophosphate phosphohydrolase, EC 3.1.3.5
   H2O + dUMP → Phosphate + Deoxyuridine  (cytosol)
   Genes: MAG_RS03010

7. deoxyuridine:orthophosphate 2-deoxy-D-ribosyltransferase, EC 2.4.2.1, 2.4.2.23, 2.4.2.3
   Phosphate + Deoxyuridine ⇌ Uracil + deoxyribose-1-phosphate  (cytosol)
   Genes: (deoD and MAG_RS02140) or MAG_RS02600

8. uracil hydro-lyase (adding D-ribose 5-phosphate;pseudouridine-5'-phosphate-forming), EC 3.2.-.-, 4.2.1.70
   Uracil + ribose-5-phosphate → H2O + Pseudouridine 5'-phosphate  (cytosol)
   Genes: truB or (MAG_RS03425 and MAG_RS02830 and MAG_RS03670 and MAG_RS00405)

9. UMP:diphosphate phospho-alpha-D-ribosyltransferase, EC 2.4.2.9
   Uracil + PRPP → PPi + H+ + UMP  (cytosol)
   Genes: upp

10. Uridine 5'-monophosphate phosphohydrolase, EC 3.1.3.5
   H2O + UMP → Phosphate + Uridine  (cytosol)
   Genes: MAG_RS03010

11. Uridine:phosphate alpha-D-ribosyltransferase, EC 2.4.2.2, 2.4.2.3
   Phosphate + Uridine ⇌ Uracil + Ribose 1-phosphate  (cytosol)
   Genes: MAG_RS02600

12. Cytidine:orthophosphate alpha-D-ribosyltransferase, EC 2.4.2.2
   Phosphate + Cytidine ⇌ Cytosine + Ribose 1-phosphate  (cytosol)
   Genes: MAG_RS02600

13. UTP:uridine 5'-phosphotransferase, EC 2.7.1.48
   UDP + H+ + UMP → UTP + Uridine  (cytosol)

14. UTP:L-glutamine amido-ligase (ADP-forming), EC 6.3.4.2
   H2O + ATP + L-Glutamine + UTP ⇌ ADP + Phosphate + L-Glutamate + CTP + 2 H+  (cytosol)
   Genes: MAG_RS01140

15. UTP:ammonia ligase(ADP-forming), EC 6.3.4.2
   ATP + NH3 + UTP ⇌ ADP + Phosphate + CTP + 2 H+  (cytosol)
   Genes: MAG_RS01140

16. 5,10-Methylenetetrahydrofolate:dUMP C-methyltransferase, EC 2.1.1.45
   5-10-Methylenetetrahydrofolate + dUMP → dTMP + Dihydrofolate  (cytosol)

17. Thymidylate 5'-phosphohydrolase, EC 3.1.3.35, 3.1.3.5
   H2O + dTMP → Phosphate + Thymidine  (cytosol)
   Genes: MAG_RS03010

18. ATP:thymidine 5'-phosphotransferase, EC 2.7.1.21
   ATP + Thymidine ⇌ ADP + H+ + dTMP  (cytosol)
   Genes: MAG_RS03565

19. ATP:dTMP phosphotransferase, EC 2.7.4.12, 2.7.4.13, 2.7.4.9
   ATP + H+ + dTMP ⇌ ADP + dTDP  (cytosol)
   Genes: tmk

20. dCTP aminohydrolase (dUMP-forming), EC 3.5.4.30
   PPi + NH3 + H+ + dUMP → 2 H2O + dCTP  (cytosol)

21. Cytidine-5'-monophosphate phosphohydrolase, EC 3.1.3.5, 3.1.3.91
   H2O + CMP → Phosphate + Cytidine  (cytosol)
   Genes: MAG_RS03010

22. ITP:cytidine 5'-phosphotransferase, EC 2.7.1.48
   ITP + Cytidine ⇌ CMP + H+ + IDP  (cytosol)
   Genes: cmk

23. Cytidine aminohydrolase, EC 3.5.4.5
   H2O + H+ + Cytidine → NH3 + Uridine  (cytosol)
   Genes: cdd

24. NADPH:oxidized-thioredoxin oxidoreductase, EC 1.6.4.5, 1.8.1.9
   NADPH + H+ + trdox ⇌ NADP + trdrd  (cytosol)
   Genes: MAG_RS00485

25. (S)-Dihydroorotate amidohydrolase, EC 3.5.2.3
   H+ + N-Carbamoyl-L-aspartate → H2O + S-Dihydroorotate  (cytosol)

26. (S)-dihydroorotate:fumarate oxidoreductase, EC 1.3.3.1, 1.3.98.1
   O2 + S-Dihydroorotate → H2O2 + Orotate  (cytosol)

27. Orotidine-5'-phosphate:diphosphate phospho-alpha-D-ribosyl-transferase, EC 2.4.2.10
   PRPP + Orotate → PPi + H+ + Orotidylic acid  (cytosol)

28. orotidine-5'-phosphate carboxy-lyase (UMP-forming), EC 4.1.1.23
   H+ + Orotidylic acid → CO2 + UMP  (cytosol)

Genes: cmk, MAG_RS03010, MAG_RS03565, truB, MAG_RS03425, MAG_RS02830, MAG_RS03670, MAG_RS00405, upp, MAG_RS01140, MAG_RS02600, cdd, deoD, MAG_RS02140, tmk, MAG_RS00485

Subsystem: Pyrimidine metabolism